E3M17 (sirno/niche_expansion_data): Alanine and Aspartate Metabolism
Organism: an organism or community that the file does not name
6 reactions and 6 genes.
The model file names no subsystems; reactions are grouped by the subsystem or pathway that their identifiers have in BiGG, VMH, KEGG or MetaCyc, so a group may be only a fragment of its pathway.

1. Alanine racemase, EC 5.1.1.1
   L-Alanine <=> D-Alanine  (cytosol)
   Genes: SEED_fig_6666666_289144_peg_1940

2. L-alanine transaminase, EC 2.6.1.2
   2-Oxoglutarate + L-Alanine <=> L-Glutamate + Pyruvate  (cytosol)
   Genes: SEED_fig_6666666_289144_peg_1729

3. Aspartate transaminase, EC 2.6.1.1
   2-Oxoglutarate + L-Aspartate <=> L-Glutamate + Oxaloacetate  (cytosol)
   Genes: SEED_fig_6666666_289144_peg_1652 or SEED_fig_6666666_289144_peg_1729

4. Aspartate semialdehyde dehydrogenase  irreversible, EC 1.2.1.11
   4-Phospho-L-aspartate + H+ + NADPH => L-Aspartate 4-semialdehyde + NADP+ + Phosphate  (cytosol)
   Genes: SEED_fig_6666666_289144_peg_4016

5. Asparagine synthase (glutamine-hydrolysing), EC 6.3.5.4
   L-Aspartate + ATP + L-Glutamine + H2O => AMP + L-Asparagine + L-Glutamate + H+ + Diphosphate  (cytosol)
   Genes: SEED_fig_6666666_289144_peg_218

6. L-aspartate oxidase, EC 1.4.3.2
   L-Aspartate + H2O + O2 => Hydrogen peroxide + Ammonium + Oxaloacetate  (cytosol)
   Genes: SEED_fig_6666666_289144_peg_4205

Genes: SEED_fig_6666666_289144_peg_1940, SEED_fig_6666666_289144_peg_1729, SEED_fig_6666666_289144_peg_4016, SEED_fig_6666666_289144_peg_218, SEED_fig_6666666_289144_peg_4205, SEED_fig_6666666_289144_peg_1652